Exchange/demand reaction in Bifidobacterium dentium JCM 1195 DSM 20436
Subsystem of AGORA2 Bifidobacterium dentium JCM 1195 DSM 20436, a genome-scale metabolic model of Bifidobacterium dentium JCM 1195 DSM 20436, version 2.01. It holds 143 reactions and 105 genes.

1. Demand for ATP, Cytosolic
   ATP + H2O => ADP + H+ + phosphate  (cytosol)

2. DNA replication
   => DNA replication  (cytosol)
   Genes: (BBDE_RS09650 or BBDE_RS03080 or ssb) and gyrB and dnaA and unknown gene and holA and dnaN and unknown genes and BBDE_RS01205 and BBDE_RS06805 and unknown genes and topA and ligA and BBDE_RS04920 and BBDE_RS06835 and unknown gene and BBDE_RS03645 and (BBDE_RS06660 or dnaE) and (BBDE_RS00850 or dnaX) and gyrA and dnaG

3. Protein biosynthesis
   => Protein biosynthesis  (cytosol)
   Genes: rpsH and argS and trpS and rplB and rplE and rplR and rpsB and unknown genes and metG and pheS and aspS and tyrS and rplJ and alaS and rplA and rplS and rpsL and gatB and rplF and rpmH and rpsK and (BBDE_RS02160 or rpsN) and unknown genes and rpsP and rpmI and unknown gene and rplU and rpmE and rpsR and rplV and rpsE and rplW and fmt and rpsC and rplC and (rpmB or rpmB) and rpsT and rplD and rplP and rpsJ and rplN and rpsQ and hisS and rpsO and serS and leuS and lysS and rplL and rpsG and rplQ and rpsI and rpmD and rpsS and rplM and rpsF and pheT and thrS and rplT and rpsD and tilS and rplI and rpmF and (gatA or BBDE_RS10925) and cysS and rpmA and valS and rpsM and gatC and (BBDE_RS11200 or rpmJ) and (rpmG or rpmG) and ileS and rpmC and rplX and gltX and rplO

4. RNA transcription
   => RNA transcription  (cytosol)
   Genes: rnpA and unknown gene and BBDE_RS08565 and rnc and trmD and unknown genes and nusA and BBDE_RS08585 and BBDE_RS10825 and BBDE_RS02225 and BBDE_RS06840 and rpoB

Boundary reactions, cytosol, leaves the system: 2-(Hydroxymethyl)phenol; 4-Hydroxy-benzyl alcohol; 5-deoxyribose; 5-Methylthio-D-ribose; glycolaldehyde; Menaquinol 7; Menaquinol 8.

Boundary reactions, cytosol, both ways: 4,5-dihydroxy-2,3-pentanedione; Produced biomass; Peptidoglycan polymer (n-1 subunits).

Boundary reactions, extracellular space, both ways: meso-2,6-Diaminoheptanedioate; 4-Aminobutanoate; 4-Aminobenzoate; 5-Methyltetrahydrofolate; Acetate; Acetaldehyde; N-acetyl-D-glucosamine; Adenine; Adenosylcobalamin; L-alanine; L-alanyl-L-aspartate; L-alanyl-L-glutamine; L-alanyl-L-glutamate; L-alanylglycine; L-alanyl-L-histidine; L-alanyl-L-leucine; L-alanyl-L-threonine; Amylopectin, 900 repeat units; amylose (n=300 repeat units, alpha-1,4-glc); L-arabinose; Arabinotriose; Arbutin; L-aspartate; Biotin; calcium(2+); Cadmium; cellobiose; L-cysteinylglycine; Chloride; Carbon dioxide; Co2+; Cu2+; L-cysteine; Dextrin; 2-deoxy-D-ribose; Ethanol; Fe2+; Fe3+; Folate; Formate; D-Fructose; Fumarate; D-Galactose; D-Galactosamine; galactitol; D-Glucosamine; D-glucose; D-gluconate; L-glutamine; L-glutamate; Glycine; Glycyl-L-asparagine; Glycyl-L-aspartate; Glycerol; Gly-Cys; Glycyl-L-glutamine; Glycyl-L-glutamate; Glycylleucine; Glycyl-L-methionine; Glycylphenylalanine; Glycylproline; Glycyl-L-tyrosine; Guanine; proton; Water; Hg2+; L-histidine; L-isoleucine; potassium; L-lactate; Lactose; L-leucine; L-lysine; Maltose; Maltohexaose; maltotriose; D-Mannose; mannotriose (beta-1,4); Melibiose; D-Methionine; L-methionine; L-methionyl-L-alanine; L-methionine-R-sulfoxide; L-Methionine Sulfoxide; magnesium; Mn2+; D-Mannitol; Menaquinone 7; Menaquinone 8; Sodium; Nicotinate; Ammonium; O2; Orotate; Lead; L-phenylalanine; Protoheme; hydrogenphosphate; (R)-Pantothenate; L-proline; D-Psicose; Putrescine; Pyridoxal; Raffinose; D-ribose; Riboflavin; Salicin; D-glucitol; L-serine; sulfate; Spermidine; starch, structure 1 (1,6-{7[1,4-Glc], 4[1,4-Glc]}); starch, structure 2 (1,6-{2[1,4-Glc], [1,4-Glc]}); Stachyose; Succinate; Sucrose; 5,6,7,8-Tetrahydrofolate; Thiamin; L-threonine; Trehalose; L-tryptophan; thiosulfate(2-); D-Turanose; L-tyrosine; Urea; L-valine; Xanthine; aldehydo-D-xylose; Zinc.

Genes: BBDE_RS09650, BBDE_RS03080, ssb, gyrB, dnaA, holA, dnaN, BBDE_RS01205, BBDE_RS06805, topA, ligA, BBDE_RS04920, BBDE_RS06835, BBDE_RS03645, BBDE_RS06660, dnaE, BBDE_RS00850, dnaX, gyrA, dnaG, rpsH, argS, trpS, rplB, rplE, rplR, rpsB, metG, pheS, aspS, tyrS, rplJ, alaS, rplA, rplS, rpsL, gatB, rplF, rpmH, rpsK, BBDE_RS02160, rpsN, rpsP, rpmI, rplU, rpmE, rpsR, rplV, rpsE, rplW, fmt, rpsC, rplC, rpmB, rpsT, rplD, rplP, rpsJ, rplN, rpsQ, hisS, rpsO, serS, leuS, lysS, rplL, rpsG, rplQ, rpsI, rpmD, rpsS, rplM, rpsF, pheT, thrS, rplT, rpsD, tilS, rplI, rpmF, gatA, BBDE_RS10925, cysS, rpmA, valS, rpsM, gatC, BBDE_RS11200, rpmJ, rpmG, ileS, rpmC, rplX, gltX, rplO, rnpA, BBDE_RS08565, rnc, trmD, nusA, BBDE_RS08585, BBDE_RS10825, BBDE_RS02225, BBDE_RS06840, rpoB